One subsystem of AGORA2 Acinetobacter lwoffii NIPH 715, a genome-scale metabolic model of Acinetobacter lwoffii NIPH 715, version 2.01: 8 reactions and 17 genes.

- 5-amino-1-(5-phospho-D-ribosyl)imidazole-4-carboxylate + H+ => 5-amino-1-(5-phospho-D-ribosyl)imidazole + CO2 in the cytosol. 5aizc decarboxylase (EC 4.1.1.21), encoded by (F980_RS00975 and F980_RS00980) or F980_RS00980 or F980_RS00975. MetaNetX MNXR81638.
- Adenosine + H2O + H+ => Inosine + Ammonium in the cytosol. Adenosine Deaminase (EC 3.5.4.4), encoded by F980_RS10000 or WP_004731590.1. Rhea 24411; KEGG R01560; MetaNetX MNXR95432.
- Adenosine + H2O => Adenine + D-ribose in the cytosol. adenosine hydrolase (EC 3.2.2.8), encoded by F980_RS10890 or WP_004731830.1. MetaNetX MNXR68287.
- allantoate + H2O <=> (-)-Ureidoglycolate + Urea in the cytosol. Allantoate amidinohydrolase (EC 3.5.3.4), encoded by alc or F980_RS03165. MetaNetX MNXR665.
- Guanine + H2O + H+ => Ammonium + Xanthine in the cytosol. Guanine Deaminase (EC 3.5.4.3), encoded by (WP_004728993.1 or F980_RS00910) or (F980_RS10000 or WP_004731590.1). Rhea 14668; KEGG R01676; MetaNetX MNXR100464.
- 5-Phospho-alpha-D-ribose 1-diphosphate + Xanthine => Diphosphate + Xanthosine 5-phosphate in the cytosol. xanthine phosphoribosyltransferase (EC 2.4.2.22, 2.4.2.8), encoded by F980_RS00905 or (WP_004732222.1 or F980_RS12405). KEGG R02142; MetaNetX MNXR105243.
- H2O + O2 + Urate => 5-Hydroxyisourate + Hydrogen peroxide in the cytosol. urate[c]:oxygen oxidoreductase (EC 1.7.3.3), encoded by F980_RS03140. MetaNetX MNXR7357.
- 5-Hydroxyisourate + H2O <=> 5-Hydroxy-2-oxo-4-ureido-2,5-dihydro-1H-imidazole-5-carboxylate + H+ in the cytosol. 5-Hydroxyisourate amidohydrolase, encoded by F980_RS05460 or F980_RS04600 or WP_004279558.1.

Subsystem: Purine catabolism